Polyketide sugar unit biosynthesis - Yersinia enterocolitica (type O:5) YE53/03
KEGG pathway yee00523
Organism: Yersinia enterocolitica (type O:5) YE53/03 (Prokaryotes > Bacteria > Enterobacteria > Yersinia)
Genes are placed on KEGG's reference pathway by orthology. The organism may not use every step.
Class: Metabolism > Metabolism of terpenoids and polyketides

dTDP-L-Rha biosynthesis, Glc-1P => dTDP-L-Rha (module M00793, complete in this genome)
1) D-Glucose 1-phosphate => dTDP-glucose. dTTP + D-Glucose 1-phosphate <=> Diphosphate + dTDP-glucose (R02328, EC 2.7.7.24). Catalysed by glucose-1-phosphate thymidylyltransferase: rffH (YE5303_41181).
2) dTDP-glucose => dTDP-4-oxo-6-deoxy-D-glucose. dTDP-glucose <=> dTDP-4-oxo-6-deoxy-D-glucose + H2O (R06513, EC 4.2.1.46). Catalysed by dTDP-glucose 4,6-dehydratase: rffG (YE5303_41171).
3) dTDP-4-oxo-6-deoxy-D-glucose <=> dTDP-4-dehydro-beta-L-rhamnose (R06514, EC 5.1.3.13). Catalysed by dTDP-4-dehydrorhamnose 3,5-epimerase: rmlC (YE5303_39031).
4) dTDP-4-dehydro-beta-L-rhamnose => dTDP-L-rhamnose. dTDP-L-rhamnose + NADP+ <=> dTDP-4-dehydro-beta-L-rhamnose + NADPH + H+ (R02777, EC 1.1.1.133). Catalysed by dTDP-4-dehydrorhamnose reductase: rmlD (YE5303_39041).

Modules complete in this genome
  dTDP-L-Rha biosynthesis, Glc-1P => dTDP-L-Rha (M00793)
